One subsystem of Lactobacillus salivarius strain KLF003 (Tjmoutinho/Lactobacillus), a genome-scale metabolic model of Ligilactobacillus salivarius: 5 reactions and 3 genes.
The model file names no subsystems; reactions are grouped by the subsystem or pathway that their identifiers have in BiGG, VMH, KEGG or MetaCyc, so a group may be only a fragment of its pathway.

1. rxn07875, EC 1.2.1.-, 1.2.1.86
   H2O + NAD + Geranial ⇌ NADH + 2 H+ + Geranic acid  (cytosol)
   Genes: 1624__SBML_DOTXSBML_DOT__peg_._907

2. 3-hydroxy-3-(4-methylpent-3-en-1-yl)glutaryl-CoA acetate-lyase (7-methyl-3-oxooct-6-enoyl-CoA-forming), EC 4.1.3.26, 4.1.3.4
   3-Hydroxy-3-(4-methylpent-3-en-1-yl)glutaryl-CoA ⇌ Acetate + 7-Methyl-3-oxo-6-octenoyl-CoA  (cytosol)
   Genes: 1624__SBML_DOTXSBML_DOT__peg_._940

3. rxn07876, EC 1.2.1.-
   H2O + NAD + (R)-(+)-Citronellal ⇌ NADH + 2 H+ + Citronellate  (cytosol)
   Genes: 1624__SBML_DOTXSBML_DOT__peg_._907

4. rxn07885, EC 1.2.1.-
   H2O + NAD + (S)-(-)-Citronellal ⇌ NADH + 2 H+ + Citronellate  (cytosol)
   Genes: 1624__SBML_DOTXSBML_DOT__peg_._907

5. 3-hydroxy-5-methylhex-4-enoyl-CoA:NAD+ oxidoreductase, EC 1.1.1.35
   NAD + 3-Hydroxy-5-methylhex-4-enoyl-CoA ⇌ NADH + H+ + 5-Methyl-3-oxo-4-hexenoyl-CoA  (cytosol)
   Genes: 1624__SBML_DOTXSBML_DOT__peg_._2035

Genes: 1624__SBML_DOTXSBML_DOT__peg_._907, 1624__SBML_DOTXSBML_DOT__peg_._940, 1624__SBML_DOTXSBML_DOT__peg_._2035

Subsystem: Geraniol degradation